Lipopolysaccharide biosynthesis in Actinosynnema mirum DSM 43827
Subsystem of KBase model GCF_000023245.1, a genome-scale metabolic model of Actinosynnema mirum DSM 43827. It holds 16 reactions.
The model file names no subsystems; reactions are grouped by the subsystem or pathway that their identifiers have in BiGG, VMH, KEGG or MetaCyc, so a group may be only a fragment of its pathway.

- CTP + KDO -> PPi + H+ + CMP-KDO in the cytosol. CTP:3-deoxy-D-manno-octulosonate cytidylyltransferase (EC 2.7.7.38), no gene assigned.
- CMP-KDO + KDO-lipid IV(A) -> CMP + H+ + kdo2-lipid iva in the cytosol. CMP-3-deoxy-D-manno-oct-2-ulosonate:(KDO)-lipid IVA 3-deoxy-D-manno-oct-2-ulosonate transferase (EC 2.4.99.13), no gene assigned.
- kdo2-lipid iva + Dodecanoyl-ACP -> Lauroyl-KDO2-lipid IV(A) + ACP in the cytosol. Endotoxin Synthesis (lauroyl transferase) (EC 2.3.1.-, 2.3.1.241), no gene assigned.
- Lauroyl-KDO2-lipid IV(A) + Myristoyl-ACP -> kdo2-lipid a + ACP in the cytosol. Endotoxin Synthesis (myristoyl transferase) (EC 2.3.1.-), no gene assigned.
- CMP-KDO + Lipid IV(A) -> CMP + H+ + KDO-lipid IV(A) in the cytosol. CMP-3-deoxy-D-manno-oct-2-ulosonate:lipid IVA 3-deoxy-D-manno-oct-2-ulosonate transferase (EC 2.4.99.12), no gene assigned.
- Sedoheptulose7-phosphate -> D-Glycero-D-manno-heptose7-phosphate in the cytosol. D-glycero-beta-D-manno-heptose-7-phosphate aldose-ketose-isomerase (EC 5.3.1.28), no gene assigned.
- ATP + D-Glycero-D-manno-heptose7-phosphate -> ADP + H+ + D-Glycero-D-manno-heptose1-7-bisphosphate in the cytosol. ATP:D-glycero-beta-D-manno-heptose 7-phosphate 1-phosphotransferase (EC 2.7.1.167), no gene assigned.
- H2O + D-Glycero-D-manno-heptose1-7-bisphosphate -> Phosphate + D-Glycero-D-manno-heptose1-phosphate in the cytosol. D-glycero-beta-D-manno-heptose 1,7-bisphosphate 7-phosphohydrolase (EC 3.1.3.82), no gene assigned.
- ATP + D-Glycero-D-manno-heptose1-phosphate -> PPi + ADP-D-glycero-D-manno-heptose in the cytosol. ATP:D-glycero-beta-D-manno-heptose 1-phosphate adenylyltransferase (EC 2.7.7.70), no gene assigned.
- ADP-D-glycero-D-manno-heptose -> ADP-L-glycero-D-manno-heptose in the cytosol. ADP-D-glycero-D-manno-heptose 6-epimerase (EC 5.1.3.20), no gene assigned.
- UDP-N-acetylglucosamine + H+ + HMA -> UDP-3-O-(beta-hydroxymyristoyl)-N-acetylglucosamine + ACP in the cytosol. (R)-3-Hydroxytetradecanoly-[acyl-carrier-protein]:UDP-N-acetyl-glucosamine 3-O-(3-hydroxytetradecanoyl)transferase (EC 2.3.1.129), no gene assigned.
- H2O + UDP-3-O-(beta-hydroxymyristoyl)-N-acetylglucosamine -> Acetate + UDP-3-O-(beta-hydroxymyristoyl)-D-glucosamine in the cytosol. UDP-3-O-[(3R)-3-hydroxymyristoyl]-N-acetylglucosamine amidohydrolase (EC 3.5.1.108), no gene assigned.
- UDP-3-O-(beta-hydroxymyristoyl)-D-glucosamine + HMA -> UDP-2,3-bis(3-hydroxytetradecanoyl)glucosamine + ACP in the cytosol. (3R)-3-hydroxymyristoyl-[acyl-carrier protein]:UDP-3-O-[(3R)-3-hydroxymyristoyl]-alpha-D-glucosamine N-acetyltransferase (EC 2.3.1.191), no gene assigned.
- H2O + UDP-2,3-bis(3-hydroxytetradecanoyl)glucosamine -> 2 H+ + UMP + Lipid X in the cytosol. UDP-2,3-bis[(3R)-3-hydroxymyristoyl]-alpha-D-glucosamine 2,3-bis[(3R)-3-hydroxymyristoyl]-beta-D-glucosaminyl 1-phosphate phosphohydrolase (EC 3.6.1.54), no gene assigned.
- UDP-2,3-bis(3-hydroxytetradecanoyl)glucosamine + Lipid X -> UDP + Lipid A disaccharide in the cytosol. UDP-2,3-bis(3-hydroxytetradecanoyl)glucosamine:2,3-bis-(3-hydroxytetradecanoyl)-alpha-D-glucosaminyl-1-phosphate 2,3-bis(3-hydroxytetradecanoyl)-glucosaminyltransferase (EC 2.4.1.182), no gene assigned.
- ATP + Lipid A disaccharide -> ADP + H+ + Lipid IV(A) in the cytosol. ATP:2,3,2',3'-tetrakis(3-hydroxytetradecanoyl)-D-glucosaminyl-beta-D-1,6-glucosaminyl-alpha-phosphate 4-O'-phosphotransferase (EC 2.7.1.130), no gene assigned.